Fructose and mannose metabolism in Streptococcus pneumoniae England14 9
Subsystem of AGORA2 Streptococcus pneumoniae England14 9, a genome-scale metabolic model of Streptococcus pneumoniae England14 9, version 2.01. It holds 8 reactions and 8 genes.

1. D-Fructose 1-Phosphate D-Glyceraldehyde-3-Phosphate-Lyase, EC 4.1.2.13
   D-Fructose 1-phosphate <=> Dihydroxyacetone phosphate + D-Glyceraldehyde  (cytosol)
   Genes: CN75_RS05820
   Rhea 30854; KEGG R02568; MetaNetX MNXR99460

2. L-fuculose 1-phosphate aldolase, EC 4.1.2.17
   L-Fuculose 1-phosphate <=> Dihydroxyacetone phosphate + (S)-lactaldehyde  (cytosol)
   Genes: CN75_RS13280
   MetaNetX MNXR82812

3. L-fucose isomerase, EC 5.3.1.25
   L-fucose <=> L-fuculose  (cytosol)
   Genes: CN75_RS13245
   MetaNetX MNXR2192

4. L-fuculokinase, EC 2.7.1.51
   ATP + L-fuculose => ADP + L-Fuculose 1-phosphate + H+  (cytosol)
   Genes: CN75_RS13285
   MetaNetX MNXR2193

5. Hexokinase (D-Fructose:ATP), EC 2.7.1.1, 2.7.1.4
   ATP + D-Fructose => ADP + D-Fructose 6-phosphate + H+  (cytosol)
   Genes: CN75_RS10930
   KEGG R00867; MetaNetX MNXR100614

6. mannitol-1-phosphate 5-dehydrogenase, EC 1.1.1.17
   D-Mannitol 1-phosphate + NAD+ <=> D-Fructose 6-phosphate + H+ + NADH  (cytosol)
   Genes: CN75_RS04970
   MetaNetX MNXR83262

7. Mannose-6-Phosphate Isomerase, EC 5.3.1.8
   D-Mannose 6-phosphate <=> D-Fructose 6-phosphate  (cytosol)
   Genes: CN75_RS06405
   KEGG R01819; MetaNetX MNXR101382

8. Alpha-galactosidase (EC 3.2.1.22)
   H2O + mannotriose (beta-1,4) <=> D-Galactose + Melibiose  (cytosol)
   Genes: CN75_RS11790
   MetaNetX MNXR79744

Genes: CN75_RS05820, CN75_RS13245, CN75_RS13285, CN75_RS13280, CN75_RS10930, CN75_RS04970, CN75_RS06405, CN75_RS11790